RBA model of The Consensus Genome-Scale Metabolic Model of Yeast (SchubertP/DeleteriousGenes): Transport [erm, lp]
Organism: Saccharomyces cerevisiae S288C
78 reactions.

reaction | equation | compartment | EC | gene rule | PMID
1-acylglycerophosphocholine (16:0) transport, ER membrane-lipid particle | 1-acylglycerophosphocholine (16:0) [endoplasmic reticulum membrane] <=> 1-acylglycerophosphocholine (16:0) [lipid particle] | several | - | - | -
1-acylglycerophosphocholine (16:1) transport, ER membrane-lipid particle | 1-acylglycerophosphocholine (16:1) [endoplasmic reticulum membrane] <=> 1-acylglycerophosphocholine (16:1) [lipid particle] | several | - | - | -
1-acylglycerophosphocholine (18:0) transport, ER membrane-lipid particle | 1-acylglycerophosphocholine (18:0) [endoplasmic reticulum membrane] <=> 1-acylglycerophosphocholine (18:0) [lipid particle] | several | - | - | -
1-acylglycerophosphocholine (18:1) transport, ER membrane-lipid particle | 1-acylglycerophosphocholine (18:1) [endoplasmic reticulum membrane] <=> 1-acylglycerophosphocholine (18:1) [lipid particle] | several | - | - | -
1-acylglycerophosphoethanolamine (16:0) transport, ER membrane-lipid particle | 1-acylglycerophosphoethanolamine (16:0) [endoplasmic reticulum membrane] <=> 1-acylglycerophosphoethanolamine (16:0) [lipid particle] | several | - | - | -
1-acylglycerophosphoethanolamine (16:1) transport, ER membrane-lipid particle | 1-acylglycerophosphoethanolamine (16:1) [endoplasmic reticulum membrane] <=> 1-acylglycerophosphoethanolamine (16:1) [lipid particle] | several | - | - | -
1-acylglycerophosphoethanolamine (18:0) transport, ER membrane-lipid particle | 1-acylglycerophosphoethanolamine (18:0) [endoplasmic reticulum membrane] <=> 1-acylglycerophosphoethanolamine (18:0) [lipid particle] | several | - | - | -
1-acylglycerophosphoethanolamine (18:1) transport, ER membrane-lipid particle | 1-acylglycerophosphoethanolamine (18:1) [endoplasmic reticulum membrane] <=> 1-acylglycerophosphoethanolamine (18:1) [lipid particle] | several | - | - | -
laurate transport, ER membrane-lipid particle | laurate [endoplasmic reticulum membrane] <=> laurate [lipid particle] | several | - | - | -
episterol transport, ER membrane-lipid particle | episterol [endoplasmic reticulum membrane] <=> episterol [lipid particle] | several | - | - | -
fecosterol transport, ER membrane-lipid particle | fecosterol [endoplasmic reticulum membrane] <=> fecosterol [lipid particle] | several | - | - | -
cerotic acid transport, ER membrane-lipid particle | cerotic acid [endoplasmic reticulum membrane] <=> cerotic acid [lipid particle] | several | - | - | -
lanosterol transport, ER membrane-lipid particle | lanosterol [endoplasmic reticulum membrane] <=> lanosterol [lipid particle] | several | - | - | -
lignoceric acid transport, ER membrane-lipid particle | lignoceric acid [endoplasmic reticulum membrane] <=> lignoceric acid [lipid particle] | several | - | - | -
phosphatidate (1-16:0, 2-18:1) transport, lipid particle-ER membrane | phosphatidate (1-16:0, 2-18:1) [lipid particle] <=> phosphatidate (1-16:0, 2-18:1) [endoplasmic reticulum membrane] | several | - | - | -
phosphatidate (1-16:1, 2-18:1) transport, lipid particle-ER membrane | phosphatidate (1-16:1, 2-18:1) [lipid particle] <=> phosphatidate (1-16:1, 2-18:1) [endoplasmic reticulum membrane] | several | - | - | -
phosphatidate (1-18:0, 2-18:1) transport, lipid particle-ER membrane | phosphatidate (1-18:0, 2-18:1) [lipid particle] <=> phosphatidate (1-18:0, 2-18:1) [endoplasmic reticulum membrane] | several | - | - | -
phosphatidate (1-18:1, 2-18:1) transport, lipid particle-ER membrane | phosphatidate (1-18:1, 2-18:1) [lipid particle] <=> phosphatidate (1-18:1, 2-18:1) [endoplasmic reticulum membrane] | several | - | - | -
phosphatidylcholine (1-16:0, 2-16:1) transport, ER membrane-lipid particle | phosphatidylcholine (1-16:0, 2-16:1) [endoplasmic reticulum membrane] <=> phosphatidylcholine (1-16:0, 2-16:1) [lipid particle] | several | - | - | -
phosphatidylcholine (1-16:0, 2-18:1) transport, ER membrane-lipid particle | phosphatidylcholine (1-16:0, 2-18:1) [endoplasmic reticulum membrane] <=> phosphatidylcholine (1-16:0, 2-18:1) [lipid particle] | several | - | - | -
phosphatidylcholine (1-16:1, 2-16:1) transport, ER membrane-lipid particle | phosphatidylcholine (1-16:1, 2-16:1) [endoplasmic reticulum membrane] <=> phosphatidylcholine (1-16:1, 2-16:1) [lipid particle] | several | - | - | -
phosphatidylcholine (1-16:1, 2-18:1) transport, ER membrane-lipid particle | phosphatidylcholine (1-16:1, 2-18:1) [endoplasmic reticulum membrane] <=> phosphatidylcholine (1-16:1, 2-18:1) [lipid particle] | several | - | - | -
phosphatidylcholine (1-18:0, 2-16:1) transport, ER membrane-lipid particle | phosphatidylcholine (1-18:0, 2-16:1) [endoplasmic reticulum membrane] <=> phosphatidylcholine (1-18:0, 2-16:1) [lipid particle] | several | - | - | -
phosphatidylcholine (1-18:0, 2-18:1) transport, ER membrane-lipid particle | phosphatidylcholine (1-18:0, 2-18:1) [endoplasmic reticulum membrane] <=> phosphatidylcholine (1-18:0, 2-18:1) [lipid particle] | several | - | - | -
phosphatidylcholine (1-18:1, 2-16:1) transport, ER membrane-lipid particle | phosphatidylcholine (1-18:1, 2-16:1) [endoplasmic reticulum membrane] <=> phosphatidylcholine (1-18:1, 2-16:1) [lipid particle] | several | - | - | -
phosphatidylcholine (1-18:1, 2-18:1) transport, ER membrane-lipid particle | phosphatidylcholine (1-18:1, 2-18:1) [endoplasmic reticulum membrane] <=> phosphatidylcholine (1-18:1, 2-18:1) [lipid particle] | several | - | - | -
phosphatidylethanolamine (1-16:0, 2-16:1) transport, ER membrane-lipid particle | phosphatidylethanolamine (1-16:0, 2-16:1) [endoplasmic reticulum membrane] <=> phosphatidylethanolamine (1-16:0, 2-16:1) [lipid particle] | several | - | - | -
phosphatidylethanolamine (1-16:0, 2-18:1) transport, ER membrane-lipid particle | phosphatidylethanolamine (1-16:0, 2-18:1) [endoplasmic reticulum membrane] <=> phosphatidylethanolamine (1-16:0, 2-18:1) [lipid particle] | several | - | - | -
phosphatidylethanolamine (1-16:1, 2-16:1) transport, ER membrane-lipid particle | phosphatidylethanolamine (1-16:1, 2-16:1) [endoplasmic reticulum membrane] <=> phosphatidylethanolamine (1-16:1, 2-16:1) [lipid particle] | several | - | - | -
phosphatidylethanolamine (1-16:1, 2-18:1) transport, ER membrane-lipid particle | phosphatidylethanolamine (1-16:1, 2-18:1) [endoplasmic reticulum membrane] <=> phosphatidylethanolamine (1-16:1, 2-18:1) [lipid particle] | several | - | - | -
phosphatidylethanolamine (1-18:0, 2-16:1) transport, ER membrane-lipid particle | phosphatidylethanolamine (1-18:0, 2-16:1) [endoplasmic reticulum membrane] <=> phosphatidylethanolamine (1-18:0, 2-16:1) [lipid particle] | several | - | - | -
phosphatidylethanolamine (1-18:0, 2-18:1) transport, ER membrane-lipid particle | phosphatidylethanolamine (1-18:0, 2-18:1) [endoplasmic reticulum membrane] <=> phosphatidylethanolamine (1-18:0, 2-18:1) [lipid particle] | several | - | - | -
phosphatidylethanolamine (1-18:1, 2-16:1) transport, ER membrane-lipid particle | phosphatidylethanolamine (1-18:1, 2-16:1) [endoplasmic reticulum membrane] <=> phosphatidylethanolamine (1-18:1, 2-16:1) [lipid particle] | several | - | - | -
phosphatidylethanolamine (1-18:1, 2-18:1) transport, ER membrane-lipid particle | phosphatidylethanolamine (1-18:1, 2-18:1) [endoplasmic reticulum membrane] <=> phosphatidylethanolamine (1-18:1, 2-18:1) [lipid particle] | several | - | - | -
episteryl oleate transport, ER membrane-lipid particle | episteryl oleate [endoplasmic reticulum membrane] <=> episteryl oleate [lipid particle] | several | - | - | -
episteryl palmitoleate transport, ER membrane-lipid particle | episteryl palmitoleate [endoplasmic reticulum membrane] <=> episteryl palmitoleate [lipid particle] | several | - | - | -
fecosteryl oleate transport, ER membrane-lipid particle | fecosteryl oleate [endoplasmic reticulum membrane] <=> fecosteryl oleate [lipid particle] | several | - | - | -
fecosteryl palmitoleate transport, ER membrane-lipid particle | fecosteryl palmitoleate [endoplasmic reticulum membrane] <=> fecosteryl palmitoleate [lipid particle] | several | - | - | -
lanosteryl oleate transport, ER membrane-lipid particle | lanosteryl oleate [endoplasmic reticulum membrane] <=> lanosteryl oleate [lipid particle] | several | - | - | -
lanosteryl palmitoleate transport, ER membrane-lipid particle | lanosteryl palmitoleate [endoplasmic reticulum membrane] <=> lanosteryl palmitoleate [lipid particle] | several | - | - | -
ergosteryl oleate transport, ER membrane-lipid particle | ergosteryl oleate [endoplasmic reticulum membrane] <=> ergosteryl oleate [lipid particle] | several | - | - | -
ergosteryl palmitoleate transport, ER membrane-lipid particle | ergosteryl palmitoleate [endoplasmic reticulum membrane] <=> ergosteryl palmitoleate [lipid particle] | several | - | - | -
zymosteryl oleate transport, ER membrane-lipid particle | zymosteryl oleate [endoplasmic reticulum membrane] <=> zymosteryl oleate [lipid particle] | several | - | - | -
zymosteryl palmitoleate transport, ER membrane-lipid particle | zymosteryl palmitoleate [endoplasmic reticulum membrane] <=> zymosteryl palmitoleate [lipid particle] | several | - | - | -
TAG (1-16:0, 2-16:1, 3-16:0) transport, ER membrane-lipid particle | triglyceride (1-16:0, 2-16:1, 3-16:0) [endoplasmic reticulum membrane] <=> triglyceride (1-16:0, 2-16:1, 3-16:0) [lipid particle] | several | - | - | -
TAG (1-16:0, 2-16:1, 3-16:1) transport, ER membrane-lipid particle | triglyceride (1-16:0, 2-16:1, 3-16:1) [endoplasmic reticulum membrane] <=> triglyceride (1-16:0, 2-16:1, 3-16:1) [lipid particle] | several | - | - | -
TAG (1-16:0, 2-16:1, 3-18:0) transport, ER membrane-lipid particle | triglyceride (1-16:0, 2-16:1, 3-18:0) [endoplasmic reticulum membrane] <=> triglyceride (1-16:0, 2-16:1, 3-18:0) [lipid particle] | several | - | - | -
TAG (1-16:0, 2-16:1, 3-18:1) transport, ER membrane-lipid particle | triglyceride (1-16:0, 2-16:1, 3-18:1) [endoplasmic reticulum membrane] <=> triglyceride (1-16:0, 2-16:1, 3-18:1) [lipid particle] | several | - | - | -
TAG (1-16:0, 2-18:1, 3-16:0) transport, ER membrane-lipid particle | triglyceride (1-16:0, 2-18:1, 3-16:0) [endoplasmic reticulum membrane] <=> triglyceride (1-16:0, 2-18:1, 3-16:0) [lipid particle] | several | - | - | -
TAG (1-16:0, 2-18:1, 3-16:1) transport, ER membrane-lipid particle | triglyceride (1-16:0, 2-18:1, 3-16:1) [endoplasmic reticulum membrane] <=> triglyceride (1-16:0, 2-18:1, 3-16:1) [lipid particle] | several | - | - | -
TAG (1-16:0, 2-18:1, 3-18:0) transport, ER membrane-lipid particle | triglyceride (1-16:0, 2-18:1, 3-18:0) [endoplasmic reticulum membrane] <=> triglyceride (1-16:0, 2-18:1, 3-18:0) [lipid particle] | several | - | - | -
TAG (1-16:0, 2-18:1, 3-18:1) transport, ER membrane-lipid particle | triglyceride (1-16:0, 2-18:1, 3-18:1) [endoplasmic reticulum membrane] <=> triglyceride (1-16:0, 2-18:1, 3-18:1) [lipid particle] | several | - | - | -
TAG (1-16:1, 2-16:1, 3-16:0) transport, ER membrane-lipid particle | triglyceride (1-16:1, 2-16:1, 3-16:0) [endoplasmic reticulum membrane] <=> triglyceride (1-16:1, 2-16:1, 3-16:0) [lipid particle] | several | - | - | -
TAG (1-16:1, 2-16:1, 3-16:1) transport, ER membrane-lipid particle | triglyceride (1-16:1, 2-16:1, 3-16:1) [endoplasmic reticulum membrane] <=> triglyceride (1-16:1, 2-16:1, 3-16:1) [lipid particle] | several | - | - | -
TAG (1-16:1, 2-16:1, 3-18:0) transport, ER membrane-lipid particle | triglyceride (1-16:1, 2-16:1, 3-18:0) [endoplasmic reticulum membrane] <=> triglyceride (1-16:1, 2-16:1, 3-18:0) [lipid particle] | several | - | - | -
TAG (1-16:1, 2-16:1, 3-18:1) transport, ER membrane-lipid particle | triglyceride (1-16:1, 2-16:1, 3-18:1) [endoplasmic reticulum membrane] <=> triglyceride (1-16:1, 2-16:1, 3-18:1) [lipid particle] | several | - | - | -
TAG (1-16:1, 2-18:1, 3-16:0) transport, ER membrane-lipid particle | triglyceride (1-16:1, 2-18:1, 3-16:0) [endoplasmic reticulum membrane] <=> triglyceride (1-16:1, 2-18:1, 3-16:0) [lipid particle] | several | - | - | -
TAG (1-16:1, 2-18:1, 3-16:1) transport, ER membrane-lipid particle | triglyceride (1-16:1, 2-18:1, 3-16:1) [endoplasmic reticulum membrane] <=> triglyceride (1-16:1, 2-18:1, 3-16:1) [lipid particle] | several | - | - | -
TAG (1-16:1, 2-18:1, 3-18:0) transport, ER membrane-lipid particle | triglyceride (1-16:1, 2-18:1, 3-18:0) [endoplasmic reticulum membrane] <=> triglyceride (1-16:1, 2-18:1, 3-18:0) [lipid particle] | several | - | - | -
TAG (1-16:1, 2-18:1, 3-18:1) transport, ER membrane-lipid particle | triglyceride (1-16:1, 2-18:1, 3-18:1) [endoplasmic reticulum membrane] <=> triglyceride (1-16:1, 2-18:1, 3-18:1) [lipid particle] | several | - | - | -
TAG (1-18:0, 2-16:1, 3-16:0) transport, ER membrane-lipid particle | triglyceride (1-18:0, 2-16:1, 3-16:0) [endoplasmic reticulum membrane] <=> triglyceride (1-18:0, 2-16:1, 3-16:0) [lipid particle] | several | - | - | -
TAG (1-18:0, 2-16:1, 3-16:1) transport, ER membrane-lipid particle | triglyceride (1-18:0, 2-16:1, 3-16:1) [endoplasmic reticulum membrane] <=> triglyceride (1-18:0, 2-16:1, 3-16:1) [lipid particle] | several | - | - | -
TAG (1-18:0, 2-16:1, 3-18:0) transport, ER membrane-lipid particle | triglyceride (1-18:0, 2-16:1, 3-18:0) [endoplasmic reticulum membrane] <=> triglyceride (1-18:0, 2-16:1, 3-18:0) [lipid particle] | several | - | - | -
TAG (1-18:0, 2-16:1, 3-18:1) transport, ER membrane-lipid particle | triglyceride (1-18:0, 2-16:1, 3-18:1) [endoplasmic reticulum membrane] <=> triglyceride (1-18:0, 2-16:1, 3-18:1) [lipid particle] | several | - | - | -
TAG (1-18:0, 2-18:1, 3-16:0) transport, ER membrane-lipid particle | triglyceride (1-18:0, 2-18:1, 3-16:0) [endoplasmic reticulum membrane] <=> triglyceride (1-18:0, 2-18:1, 3-16:0) [lipid particle] | several | - | - | -
TAG (1-18:0, 2-18:1, 3-16:1) transport, ER membrane-lipid particle | triglyceride (1-18:0, 2-18:1, 3-16:1) [endoplasmic reticulum membrane] <=> triglyceride (1-18:0, 2-18:1, 3-16:1) [lipid particle] | several | - | - | -
TAG (1-18:0, 2-18:1, 3-18:0) transport, ER membrane-lipid particle | triglyceride (1-18:0, 2-18:1, 3-18:0) [endoplasmic reticulum membrane] <=> triglyceride (1-18:0, 2-18:1, 3-18:0) [lipid particle] | several | - | - | -
TAG (1-18:0, 2-18:1, 3-18:1) transport, ER membrane-lipid particle | triglyceride (1-18:0, 2-18:1, 3-18:1) [endoplasmic reticulum membrane] <=> triglyceride (1-18:0, 2-18:1, 3-18:1) [lipid particle] | several | - | - | -
TAG (1-18:1, 2-16:1, 3-16:0) transport, ER membrane-lipid particle | triglyceride (1-18:1, 2-16:1, 3-16:0) [endoplasmic reticulum membrane] <=> triglyceride (1-18:1, 2-16:1, 3-16:0) [lipid particle] | several | - | - | -
TAG (1-18:1, 2-16:1, 3-16:1) transport, ER membrane-lipid particle | triglyceride (1-18:1, 2-16:1, 3-16:1) [endoplasmic reticulum membrane] <=> triglyceride (1-18:1, 2-16:1, 3-16:1) [lipid particle] | several | - | - | -
TAG (1-18:1, 2-16:1, 3-18:0) transport, ER membrane-lipid particle | triglyceride (1-18:1, 2-16:1, 3-18:0) [endoplasmic reticulum membrane] <=> triglyceride (1-18:1, 2-16:1, 3-18:0) [lipid particle] | several | - | - | -
TAG (1-18:1, 2-16:1, 3-18:1) transport, ER membrane-lipid particle | triglyceride (1-18:1, 2-16:1, 3-18:1) [endoplasmic reticulum membrane] <=> triglyceride (1-18:1, 2-16:1, 3-18:1) [lipid particle] | several | - | - | -
TAG (1-18:1, 2-18:1, 3-16:0) transport, ER membrane-lipid particle | triglyceride (1-18:1, 2-18:1, 3-16:0) [endoplasmic reticulum membrane] <=> triglyceride (1-18:1, 2-18:1, 3-16:0) [lipid particle] | several | - | - | -
TAG (1-18:1, 2-18:1, 3-16:1) transport, ER membrane-lipid particle | triglyceride (1-18:1, 2-18:1, 3-16:1) [endoplasmic reticulum membrane] <=> triglyceride (1-18:1, 2-18:1, 3-16:1) [lipid particle] | several | - | - | -
TAG (1-18:1, 2-18:1, 3-18:0) transport, ER membrane-lipid particle | triglyceride (1-18:1, 2-18:1, 3-18:0) [endoplasmic reticulum membrane] <=> triglyceride (1-18:1, 2-18:1, 3-18:0) [lipid particle] | several | - | - | -
TAG (1-18:1, 2-18:1, 3-18:1) transport, ER membrane-lipid particle | triglyceride (1-18:1, 2-18:1, 3-18:1) [endoplasmic reticulum membrane] <=> triglyceride (1-18:1, 2-18:1, 3-18:1) [lipid particle] | several | - | - | -
myristate transport, ER membrane-lipid particle | myristate [endoplasmic reticulum membrane] <=> myristate [lipid particle] | several | - | - | -
zymosterol transport, ER membrane-lipid particle | zymosterol [endoplasmic reticulum membrane] <=> zymosterol [lipid particle] | several | - | - | -